Path2Models BMID000000142152: Benzoate degradation
Organism: Helicobacter pylori (strain F30)
2 reactions and 2 genes.
The model assigns no subsystems; reactions are grouped by the KEGG pathway of their KEGG reaction, so a group may be only a fragment of its pathway. Arrows are two-way because the pipeline did not curate directions.

1. Acetyl-CoA:acetyl-CoA C-acetyltransferase (MNXR341_i), EC 2.3.1.16, 2.3.1.9
   CoA + acetoacetyl-CoA(4-) <=> 2 acetyl-CoA(4-)  (intracellular)
   Genes: HPF30_0642

2. R03966 (MNXR59574_i), EC 5.3.2.-, 5.3.2.6
   (3E)-2-oxohex-3-enedioate <=> (3E)-2-oxohex-3-enedioate  (intracellular)
   Genes: HPF30_0417

Genes: HPF30_0642, HPF30_0417